AGORA2 Escherichia coli DEC11B: Histidine metabolism
Organism: Escherichia coli DEC11B
17 reactions and 20 genes.

1. ATP phosphoribosyltransferase, EC 2.4.2.17
   ATP + 5-Phospho-alpha-D-ribose 1-diphosphate => Diphosphate + 1-(5-Phosphoribosyl)-ATP  (cytosol)
   Genes: 868187.3.2408_1.peg
   MetaNetX MNXR68424

2. phosphoribosyl-ATP pyrophosphatase, EC 3.6.1.31
   H2O + 1-(5-Phosphoribosyl)-ATP => H+ + Diphosphate + 1-(5-Phosphoribosyl)-AMP  (cytosol)
   Genes: 868187.3.2415_5_4.peg
   MetaNetX MNXR4426

3. phosphoribosyl-AMP cyclohydrolase, EC 3.5.4.19
   H2O + 1-(5-Phosphoribosyl)-AMP => 1-(5-Phosphoribosyl)-5-[(5-phosphoribosylamino)methylideneamino]imidazole-4-carboxamide  (cytosol)
   Genes: 868187.3.2415_5_4.peg
   MetaNetX MNXR4424

4. 1-(5-phosphoribosyl)-5-[(5-phosphoribosylamino)methylideneamino)imidazole-4-carboxamide isomerase, EC 5.3.1.16
   1-(5-Phosphoribosyl)-5-[(5-phosphoribosylamino)methylideneamino]imidazole-4-carboxamide <=> 5-[(5-phospho-1-deoxyribulos-1-ylamino)methylideneamino]-1-(5-phosphoribosyl)imidazole-4-carboxamide  (cytosol)
   Genes: 868187.3.2413_6.peg
   MetaNetX MNXR4439

5. Imidazole-glycerol-3-phosphate synthase, EC 2.4.2.-
   L-glutamine + 5-[(5-phospho-1-deoxyribulos-1-ylamino)methylideneamino]-1-(5-phosphoribosyl)imidazole-4-carboxamide => 5-Amino-1-(5-Phospho-D-ribosyl)imidazole-4-carboxamide + D-erythro-1-(Imidazol-4-yl)glycerol 3-phosphate + L-glutamate + H+  (cytosol)
   Genes: 868187.3.2412_7.peg
   MetaNetX MNXR31741

6. imidazoleglycerol-phosphate dehydratase, EC 4.2.1.19
   D-erythro-1-(Imidazol-4-yl)glycerol 3-phosphate => H2O + 3-(Imidazol-4-yl)-2-oxopropyl phosphate  (cytosol)
   Genes: 868187.3.2411_11_8.peg
   MetaNetX MNXR3090

7. Histidinol-phosphate aminotransferase (EC 2.6.1.9)
   2-Oxoglutarate + L-Histidinol phosphate <=> L-glutamate + 3-(Imidazol-4-yl)-2-oxopropyl phosphate  (cytosol)
   Genes: 868187.3.2410_9.peg
   MetaNetX MNXR31722

8. histidinol-phosphatase, EC 3.1.3.15
   H2O + L-Histidinol phosphate => L-Histidinol + phosphate  (cytosol)
   Genes: 868187.3.2411_11_8.peg
   MetaNetX MNXR2969

9. histidinol dehydrogenase, EC 1.1.1.23
   H2O + L-Histidinol + 2 NAD+ => 3 H+ + L-histidine + 2 NADH  (cytosol)
   Genes: 868187.3.2409_15.peg
   MetaNetX MNXR2968

10. Histidine Decarboxylase, EC 4.1.1.22, 4.1.1.28
   H+ + L-histidine => CO2 + Histamine  (cytosol)
   Genes: WP_001005579.1 or BD59_RS02950
   Rhea 20843; KEGG R01167; MetaNetX MNXR100581

11. L-histidinol:NAD+ oxidoreductase
   L-Histidinol + NAD+ <=> H+ + L-Histidinal + NADH  (cytosol)
   Genes: (BD59_RS13235 or WP_001342580.1) or (BD59_RS13235 or WP_001342580.1)
   MetaNetX MNXR58251

12. L-histidinal:NAD+ oxidoreductase
   H2O + L-Histidinal + NAD+ => 2 H+ + L-histidine + NADH  (cytosol)
   Genes: (BD59_RS13235 or WP_001342580.1) or (WP_001342580.1 or BD59_RS13235)
   MetaNetX MNXR59227

13. Imidazole Acetaldeyde Dehydrogenase, EC 1.2.1.3
   H2O + imidazole-4-acetaldehyde + NAD+ => 2 H+ + imidazol-4-ylacetate + NADH  (cytosol)
   Genes: WP_001075711.1 or WP_000183978.1 or WP_000153502.1 or WP_000115948.1
   Rhea 31062; KEGG R04065; MetaNetX MNXR95745

14. iad[c] amidohydrolase, EC 3.5.1.4
   H2O + Indole-3-acetamide => indole-3-acetate + Ammonium  (cytosol)
   Genes: BD59_RS23430
   MetaNetX MNXR81679

15. Imidazolonepropionase, EC 3.5.2.7
   4-Imidazolone-5-propanoate + H2O => N-Formimidoyl-L-glutamate + H+  (cytosol)
   Genes: WP_071587084.1 or WP_071596686.1
   Rhea 23663; KEGG R02288; MetaNetX MNXR100896

16. formimidoylglutamase, EC 3.5.3.8
   N-Formimidoyl-L-glutamate + H2O + H+ => Formamide + L-glutamate  (cytosol)
   Genes: BD59_RS02695
   MetaNetX MNXR33152

17. N-Formyl-L-aspartate amidohydrolase
   H2O + N-Formyl-L-aspartate <=> L-aspartate + Formate  (cytosol)
   Genes: BD59_RS14615